Pathway: Metabolic pathways - Solilutibacter oculi (part 1 of 6)
KEGG pathway lue01100
Organism: Solilutibacter oculi (Prokaryotes > Bacteria > other Gammaproteobacteria > Solilutibacter)
Genes are placed on KEGG's reference pathway by orthology. The organism may not use every step.
Only part of this genome's gene assignments is listed here.
Class: Pathway map

Fatty acid biosynthesis, elongation (module M00083, complete in this genome):
(1) Acetyl-[acyl-carrier protein] + Malonyl-[acyl-carrier protein] <=> Acetoacetyl-[acp]. Acetyl-[acyl-carrier protein] + Malonyl-[acyl-carrier protein] <=> Acetoacetyl-[acp] + CO2 + Acyl-carrier protein (R04355, EC 2.3.1.179, 2.3.1.41). Catalysed by 3-oxoacyl-[acyl-carrier-protein] synthase I: DCD74_09960, DCD74_10430; 3-oxoacyl-[acyl-carrier-protein] synthase II: fabF (DCD74_02880).
(2) Acetoacetyl-[acp] <=> (3R)-3-Hydroxybutanoyl-[acyl-carrier protein]. (3R)-3-Hydroxybutanoyl-[acyl-carrier protein] + NADP+ <=> Acetoacetyl-[acp] + NADPH + H+ (R04533, EC 1.1.1.100). Catalysed by 3-oxoacyl-[acyl-carrier protein] reductase: fabG (DCD74_02870), DCD74_03965, DCD74_10450.
(3) (3R)-3-Hydroxybutanoyl-[acyl-carrier protein] <=> But-2-enoyl-[acyl-carrier protein]. (3R)-3-Hydroxybutanoyl-[acyl-carrier protein] <=> But-2-enoyl-[acyl-carrier protein] + H2O (R04428, EC 4.2.1.59). Catalysed by 3-hydroxyacyl-[acyl-carrier protein] dehydratase / trans-2-decenoyl-[acyl-carrier protein] isomerase: DCD74_09965; 3-hydroxyacyl-[acyl-carrier-protein] dehydratase: fabZ (DCD74_06385).
(4) But-2-enoyl-[acyl-carrier protein] <=> Butyryl-[acp]. Butyryl-[acp] + NAD+ <=> But-2-enoyl-[acyl-carrier protein] + NADH + H+ (R04429, EC 1.3.1.9). Catalysed by enoyl-[acyl-carrier protein] reductase I: DCD74_02740. Alternatively: Butyryl-[acp] + NADP+ <=> But-2-enoyl-[acyl-carrier protein] + NADPH + H+ (R04430, EC 1.3.1.10). Catalysed by enoyl-[acyl-carrier protein] reductase I: DCD74_02740.
(5) Butyryl-[acp] + Malonyl-[acyl-carrier protein] <=> 3-Oxohexanoyl-[acp]. Butyryl-[acp] + Malonyl-[acyl-carrier protein] <=> 3-Oxohexanoyl-[acp] + CO2 + Acyl-carrier protein (R04952, EC 2.3.1.179, 2.3.1.41). Catalysed by 3-oxoacyl-[acyl-carrier-protein] synthase I: DCD74_09960, DCD74_10430; 3-oxoacyl-[acyl-carrier-protein] synthase II: fabF.
(6) 3-Oxohexanoyl-[acp] <=> (3R)-3-Hydroxyhexanoyl-[acyl-carrier protein]. (3R)-3-Hydroxyhexanoyl-[acyl-carrier protein] + NADP+ <=> 3-Oxohexanoyl-[acp] + NADPH + H+ (R04953, EC 1.1.1.100). Catalysed by 3-oxoacyl-[acyl-carrier protein] reductase: fabG, DCD74_03965, DCD74_10450.
(7) (3R)-3-Hydroxyhexanoyl-[acyl-carrier protein] <=> trans-Hex-2-enoyl-[acp]. (3R)-3-Hydroxyhexanoyl-[acyl-carrier protein] <=> trans-Hex-2-enoyl-[acp] + H2O (R04954, EC 4.2.1.59). Catalysed by 3-hydroxyacyl-[acyl-carrier protein] dehydratase / trans-2-decenoyl-[acyl-carrier protein] isomerase: DCD74_09965; 3-hydroxyacyl-[acyl-carrier-protein] dehydratase: fabZ.
(8) trans-Hex-2-enoyl-[acp] <=> Hexanoyl-[acp]. Hexanoyl-[acp] + NAD+ <=> trans-Hex-2-enoyl-[acp] + NADH + H+ (R04955, EC 1.3.1.9). Catalysed by enoyl-[acyl-carrier protein] reductase I: DCD74_02740. Alternatively: Hexanoyl-[acp] + NADP+ <=> trans-Hex-2-enoyl-[acp] + NADPH + H+ (R04956, EC 1.3.1.10). Catalysed by enoyl-[acyl-carrier protein] reductase I: DCD74_02740.
(9) Hexanoyl-[acp] + Malonyl-[acyl-carrier protein] <=> 3-Oxooctanoyl-[acp]. Hexanoyl-[acp] + Malonyl-[acyl-carrier protein] <=> 3-Oxooctanoyl-[acp] + CO2 + Acyl-carrier protein (R04957, EC 2.3.1.179, 2.3.1.41). Catalysed by 3-oxoacyl-[acyl-carrier-protein] synthase I: DCD74_09960, DCD74_10430; 3-oxoacyl-[acyl-carrier-protein] synthase II: fabF.
(10) 3-Oxooctanoyl-[acp] <=> (3R)-3-Hydroxyoctanoyl-[acyl-carrier protein]. (3R)-3-Hydroxyoctanoyl-[acyl-carrier protein] + NADP+ <=> 3-Oxooctanoyl-[acp] + NADPH + H+ (R04536, EC 1.1.1.100). Catalysed by 3-oxoacyl-[acyl-carrier protein] reductase: fabG, DCD74_03965, DCD74_10450.
(11) (3R)-3-Hydroxyoctanoyl-[acyl-carrier protein] <=> trans-Oct-2-enoyl-[acp]. (3R)-3-Hydroxyoctanoyl-[acyl-carrier protein] <=> trans-Oct-2-enoyl-[acp] + H2O (R04537, EC 4.2.1.59). Catalysed by 3-hydroxyacyl-[acyl-carrier protein] dehydratase / trans-2-decenoyl-[acyl-carrier protein] isomerase: DCD74_09965; 3-hydroxyacyl-[acyl-carrier-protein] dehydratase: fabZ.
(12) trans-Oct-2-enoyl-[acp] <=> Octanoyl-[acp]. Octanoyl-[acp] + NAD+ <=> trans-Oct-2-enoyl-[acp] + NADH + H+ (R04958, EC 1.3.1.9). Catalysed by enoyl-[acyl-carrier protein] reductase I: DCD74_02740. Alternatively: Octanoyl-[acp] + NADP+ <=> trans-Oct-2-enoyl-[acp] + NADPH + H+ (R04959, EC 1.3.1.10). Catalysed by enoyl-[acyl-carrier protein] reductase I: DCD74_02740.
(13) Octanoyl-[acp] + Malonyl-[acyl-carrier protein] <=> 3-Oxodecanoyl-[acp]. Octanoyl-[acp] + Malonyl-[acyl-carrier protein] <=> 3-Oxodecanoyl-[acp] + CO2 + Acyl-carrier protein (R04960, EC 2.3.1.179, 2.3.1.41). Catalysed by 3-oxoacyl-[acyl-carrier-protein] synthase I: DCD74_09960, DCD74_10430; 3-oxoacyl-[acyl-carrier-protein] synthase II: fabF.
(14) 3-Oxodecanoyl-[acp] <=> (3R)-3-Hydroxydecanoyl-[acyl-carrier protein]. (3R)-3-Hydroxydecanoyl-[acyl-carrier protein] + NADP+ <=> 3-Oxodecanoyl-[acp] + NADPH (R04534, EC 1.1.1.100). Catalysed by 3-oxoacyl-[acyl-carrier protein] reductase: fabG, DCD74_03965, DCD74_10450.
(15) (3R)-3-Hydroxydecanoyl-[acyl-carrier protein] <=> trans-Dec-2-enoyl-[acp]. (3R)-3-Hydroxydecanoyl-[acyl-carrier protein] <=> trans-Dec-2-enoyl-[acp] + H2O (R04535, EC 4.2.1.59). Catalysed by 3-hydroxyacyl-[acyl-carrier protein] dehydratase / trans-2-decenoyl-[acyl-carrier protein] isomerase: DCD74_09965; 3-hydroxyacyl-[acyl-carrier-protein] dehydratase: fabZ.
(16) trans-Dec-2-enoyl-[acp] <=> Decanoyl-[acp]. Decanoyl-[acp] + NAD+ <=> trans-Dec-2-enoyl-[acp] + NADH + H+ (R04961, EC 1.3.1.9). Catalysed by enoyl-[acyl-carrier protein] reductase I: DCD74_02740. Alternatively: Decanoyl-[acp] + NADP+ <=> trans-Dec-2-enoyl-[acp] + NADPH + H+ (R04962, EC 1.3.1.10). Catalysed by enoyl-[acyl-carrier protein] reductase I: DCD74_02740.
(17) Decanoyl-[acp] + Malonyl-[acyl-carrier protein] <=> 3-Oxododecanoyl-[acp]. Decanoyl-[acp] + Malonyl-[acyl-carrier protein] <=> 3-Oxododecanoyl-[acp] + CO2 + Acyl-carrier protein (R04963, EC 2.3.1.179, 2.3.1.41). Catalysed by 3-oxoacyl-[acyl-carrier-protein] synthase I: DCD74_09960, DCD74_10430; 3-oxoacyl-[acyl-carrier-protein] synthase II: fabF.
(18) 3-Oxododecanoyl-[acp] <=> (3R)-3-Hydroxydodecanoyl-[acyl-carrier protein]. (3R)-3-Hydroxydodecanoyl-[acyl-carrier protein] + NADP+ <=> 3-Oxododecanoyl-[acp] + NADPH + H+ (R04964, EC 1.1.1.100). Catalysed by 3-oxoacyl-[acyl-carrier protein] reductase: fabG, DCD74_03965, DCD74_10450.
(19) (3R)-3-Hydroxydodecanoyl-[acyl-carrier protein] <=> trans-Dodec-2-enoyl-[acp]. (3R)-3-Hydroxydodecanoyl-[acyl-carrier protein] <=> trans-Dodec-2-enoyl-[acp] + H2O (R04965, EC 4.2.1.59). Catalysed by 3-hydroxyacyl-[acyl-carrier protein] dehydratase / trans-2-decenoyl-[acyl-carrier protein] isomerase: DCD74_09965; 3-hydroxyacyl-[acyl-carrier-protein] dehydratase: fabZ.
(20) trans-Dodec-2-enoyl-[acp] <=> Dodecanoyl-[acyl-carrier protein]. Dodecanoyl-[acyl-carrier protein] + NAD+ <=> trans-Dodec-2-enoyl-[acp] + NADH + H+ (R04724, EC 1.3.1.9). Catalysed by enoyl-[acyl-carrier protein] reductase I: DCD74_02740. Alternatively: Dodecanoyl-[acyl-carrier protein] + NADP+ <=> trans-Dodec-2-enoyl-[acp] + NADPH + H+ (R04725, EC 1.3.1.10). Catalysed by enoyl-[acyl-carrier protein] reductase I: DCD74_02740.
(21) Dodecanoyl-[acyl-carrier protein] + Malonyl-[acyl-carrier protein] <=> 3-Oxotetradecanoyl-[acp]. Dodecanoyl-[acyl-carrier protein] + Malonyl-[acyl-carrier protein] <=> 3-Oxotetradecanoyl-[acp] + CO2 + Acyl-carrier protein (R04726, EC 2.3.1.179, 2.3.1.41). Catalysed by 3-oxoacyl-[acyl-carrier-protein] synthase I: DCD74_09960, DCD74_10430; 3-oxoacyl-[acyl-carrier-protein] synthase II: fabF.
(22) 3-Oxotetradecanoyl-[acp] <=> (3R)-3-Hydroxytetradecanoyl-[acyl-carrier protein]. (3R)-3-Hydroxytetradecanoyl-[acyl-carrier protein] + NADP+ <=> 3-Oxotetradecanoyl-[acp] + NADPH + H+ (R04566, EC 1.1.1.100). Catalysed by 3-oxoacyl-[acyl-carrier protein] reductase: fabG, DCD74_03965, DCD74_10450.
(23) (3R)-3-Hydroxytetradecanoyl-[acyl-carrier protein] <=> trans-Tetradec-2-enoyl-[acp]. (3R)-3-Hydroxytetradecanoyl-[acyl-carrier protein] <=> trans-Tetradec-2-enoyl-[acp] + H2O (R04568, EC 4.2.1.59). Catalysed by 3-hydroxyacyl-[acyl-carrier protein] dehydratase / trans-2-decenoyl-[acyl-carrier protein] isomerase: DCD74_09965; 3-hydroxyacyl-[acyl-carrier-protein] dehydratase: fabZ.
(24) trans-Tetradec-2-enoyl-[acp] <=> Tetradecanoyl-[acp]. Tetradecanoyl-[acp] + NAD+ <=> trans-Tetradec-2-enoyl-[acp] + NADH + H+ (R04966, EC 1.3.1.9). Catalysed by enoyl-[acyl-carrier protein] reductase I: DCD74_02740. Alternatively: Tetradecanoyl-[acp] + NADP+ <=> trans-Tetradec-2-enoyl-[acp] + NADPH + H+ (R04967, EC 1.3.1.10). Catalysed by enoyl-[acyl-carrier protein] reductase I: DCD74_02740.
(25) Tetradecanoyl-[acp] + Malonyl-[acyl-carrier protein] <=> 3-Oxohexadecanoyl-[acp]. Tetradecanoyl-[acp] + Malonyl-[acyl-carrier protein] <=> 3-Oxohexadecanoyl-[acp] + CO2 + Acyl-carrier protein (R04968, EC 2.3.1.179, 2.3.1.41). Catalysed by 3-oxoacyl-[acyl-carrier-protein] synthase I: DCD74_09960, DCD74_10430; 3-oxoacyl-[acyl-carrier-protein] synthase II: fabF.
(26) 3-Oxohexadecanoyl-[acp] <=> (3R)-3-Hydroxypalmitoyl-[acyl-carrier protein]. (3R)-3-Hydroxypalmitoyl-[acyl-carrier protein] + NADP+ <=> 3-Oxohexadecanoyl-[acp] + NADPH + H+ (R04543, EC 1.1.1.100). Catalysed by 3-oxoacyl-[acyl-carrier protein] reductase: fabG, DCD74_03965, DCD74_10450.
(27) (3R)-3-Hydroxypalmitoyl-[acyl-carrier protein] <=> trans-Hexadec-2-enoyl-[acp]. (3R)-3-Hydroxypalmitoyl-[acyl-carrier protein] <=> trans-Hexadec-2-enoyl-[acp] + H2O (R04544, EC 4.2.1.59). Catalysed by 3-hydroxyacyl-[acyl-carrier protein] dehydratase / trans-2-decenoyl-[acyl-carrier protein] isomerase: DCD74_09965; 3-hydroxyacyl-[acyl-carrier-protein] dehydratase: fabZ.
(28) trans-Hexadec-2-enoyl-[acp] <=> Hexadecanoyl-[acp]. Hexadecanoyl-[acp] + NAD+ <=> trans-Hexadec-2-enoyl-[acp] + NADH + H+ (R04969, EC 1.3.1.9). Catalysed by enoyl-[acyl-carrier protein] reductase I: DCD74_02740. Alternatively: Hexadecanoyl-[acp] + NADP+ <=> trans-Hexadec-2-enoyl-[acp] + NADPH + H+ (R04970, EC 1.3.1.10). Catalysed by enoyl-[acyl-carrier protein] reductase I: DCD74_02740.

beta-Oxidation (module M00087, complete in this genome):
(1) Palmitoyl-CoA <=> trans-Hexadec-2-enoyl-CoA. Palmitoyl-CoA + FAD <=> trans-Hexadec-2-enoyl-CoA + FADH2 (R01279, EC 1.3.99.-). Catalysed by acyl-CoA dehydrogenase: fadE (DCD74_00645).
(2) trans-Hexadec-2-enoyl-CoA <=> (S)-3-Hydroxyhexadecanoyl-CoA. (S)-3-Hydroxyhexadecanoyl-CoA <=> trans-Hexadec-2-enoyl-CoA + H2O (R04738, EC 4.2.1.17). Catalysed by 3-hydroxyacyl-CoA dehydrogenase / enoyl-CoA hydratase / 3-hydroxybutyryl-CoA epimerase: DCD74_02915.
(3) (S)-3-Hydroxyhexadecanoyl-CoA <=> 3-Oxopalmitoyl-CoA. (S)-3-Hydroxyhexadecanoyl-CoA + NAD+ <=> 3-Oxopalmitoyl-CoA + NADH + H+ (R04737, EC 1.1.1.35). Catalysed by 3-hydroxyacyl-CoA dehydrogenase / enoyl-CoA hydratase / 3-hydroxybutyryl-CoA epimerase: DCD74_02915; 3-hydroxyacyl-CoA dehydrogenase: DCD74_04350.
(4) 3-Oxopalmitoyl-CoA <=> Tetradecanoyl-CoA + Acetyl-CoA. Tetradecanoyl-CoA + Acetyl-CoA <=> CoA + 3-Oxopalmitoyl-CoA (R03991, EC 2.3.1.16). Catalysed by acetyl-CoA acyltransferase: DCD74_04355.
(5) Tetradecanoyl-CoA <=> trans-Tetradec-2-enoyl-CoA. Tetradecanoyl-CoA + FAD <=> trans-Tetradec-2-enoyl-CoA + FADH2 (R03990, EC 1.3.99.-). Catalysed by acyl-CoA dehydrogenase: fadE.
(6) trans-Tetradec-2-enoyl-CoA <=> (S)-3-Hydroxytetradecanoyl-CoA. (S)-3-Hydroxytetradecanoyl-CoA <=> trans-Tetradec-2-enoyl-CoA + H2O (R04740, EC 4.2.1.17). Catalysed by 3-hydroxyacyl-CoA dehydrogenase / enoyl-CoA hydratase / 3-hydroxybutyryl-CoA epimerase: DCD74_02915.
(7) (S)-3-Hydroxytetradecanoyl-CoA <=> 3-Oxotetradecanoyl-CoA. (S)-3-Hydroxytetradecanoyl-CoA + NAD+ <=> 3-Oxotetradecanoyl-CoA + NADH (R04739, EC 1.1.1.35). Catalysed by 3-hydroxyacyl-CoA dehydrogenase / enoyl-CoA hydratase / 3-hydroxybutyryl-CoA epimerase: DCD74_02915; 3-hydroxyacyl-CoA dehydrogenase: DCD74_04350.
(8) 3-Oxotetradecanoyl-CoA <=> Lauroyl-CoA + Acetyl-CoA. Lauroyl-CoA + Acetyl-CoA <=> CoA + 3-Oxotetradecanoyl-CoA (R03858, EC 2.3.1.16). Catalysed by acetyl-CoA acyltransferase: DCD74_04355.
(9) Lauroyl-CoA <=> 2-trans-Dodecenoyl-CoA. Lauroyl-CoA + FAD <=> 2-trans-Dodecenoyl-CoA + FADH2 (R03857, EC 1.3.99.-). Catalysed by acyl-CoA dehydrogenase: fadE.
(10) 2-trans-Dodecenoyl-CoA <=> (S)-3-Hydroxydodecanoyl-CoA. (S)-3-Hydroxydodecanoyl-CoA <=> 2-trans-Dodecenoyl-CoA + H2O (R04170, EC 4.2.1.17). Catalysed by 3-hydroxyacyl-CoA dehydrogenase / enoyl-CoA hydratase / 3-hydroxybutyryl-CoA epimerase: DCD74_02915.
(11) (S)-3-Hydroxydodecanoyl-CoA <=> 3-Oxododecanoyl-CoA. (S)-3-Hydroxydodecanoyl-CoA + NAD+ <=> 3-Oxododecanoyl-CoA + NADH + H+ (R04741, EC 1.1.1.35). Catalysed by 3-hydroxyacyl-CoA dehydrogenase / enoyl-CoA hydratase / 3-hydroxybutyryl-CoA epimerase: DCD74_02915; 3-hydroxyacyl-CoA dehydrogenase: DCD74_04350.
(12) 3-Oxododecanoyl-CoA <=> Decanoyl-CoA + Acetyl-CoA. Decanoyl-CoA + Acetyl-CoA <=> CoA + 3-Oxododecanoyl-CoA (R04742, EC 2.3.1.16). Catalysed by acetyl-CoA acyltransferase: DCD74_04355.
(13) Decanoyl-CoA <=> trans-Dec-2-enoyl-CoA. Decanoyl-CoA + FAD <=> trans-Dec-2-enoyl-CoA + FADH2 (R04754, EC 1.3.99.-). Catalysed by acyl-CoA dehydrogenase: fadE.
(14) trans-Dec-2-enoyl-CoA <=> (S)-Hydroxydecanoyl-CoA. (S)-Hydroxydecanoyl-CoA <=> trans-Dec-2-enoyl-CoA + H2O (R04744, EC 4.2.1.17). Catalysed by 3-hydroxyacyl-CoA dehydrogenase / enoyl-CoA hydratase / 3-hydroxybutyryl-CoA epimerase: DCD74_02915.
(15) (S)-Hydroxydecanoyl-CoA <=> 3-Oxodecanoyl-CoA. (S)-Hydroxydecanoyl-CoA + NAD+ <=> 3-Oxodecanoyl-CoA + NADH + H+ (R04743, EC 1.1.1.35). Catalysed by 3-hydroxyacyl-CoA dehydrogenase: DCD74_04350.
(16) 3-Oxodecanoyl-CoA <=> Octanoyl-CoA + Acetyl-CoA. Octanoyl-CoA + Acetyl-CoA <=> CoA + 3-Oxodecanoyl-CoA (R03778, EC 2.3.1.16). Catalysed by acetyl-CoA acyltransferase: DCD74_04355.
(17) Octanoyl-CoA <=> trans-Oct-2-enoyl-CoA. Octanoyl-CoA + FAD <=> trans-Oct-2-enoyl-CoA + FADH2 (R03777, EC 1.3.99.-). Catalysed by acyl-CoA dehydrogenase: fadE.
(18) trans-Oct-2-enoyl-CoA <=> (S)-3-Hydroxyoctanoyl-CoA. (S)-3-Hydroxyoctanoyl-CoA <=> trans-Oct-2-enoyl-CoA + H2O (R04746, EC 4.2.1.17). Catalysed by 3-hydroxyacyl-CoA dehydrogenase / enoyl-CoA hydratase / 3-hydroxybutyryl-CoA epimerase: DCD74_02915.
(19) (S)-3-Hydroxyoctanoyl-CoA <=> 3-Oxooctanoyl-CoA. (S)-3-Hydroxyoctanoyl-CoA + NAD+ <=> 3-Oxooctanoyl-CoA + NADH + H+ (R04745, EC 1.1.1.35). Catalysed by 3-hydroxyacyl-CoA dehydrogenase / enoyl-CoA hydratase / 3-hydroxybutyryl-CoA epimerase: DCD74_02915; 3-hydroxyacyl-CoA dehydrogenase: DCD74_04350.
(20) 3-Oxooctanoyl-CoA <=> Hexanoyl-CoA + Acetyl-CoA. Hexanoyl-CoA + Acetyl-CoA <=> CoA + 3-Oxooctanoyl-CoA (R04747, EC 2.3.1.16). Catalysed by acetyl-CoA acyltransferase: DCD74_04355.
(21) Hexanoyl-CoA <=> trans-Hex-2-enoyl-CoA. Hexanoyl-CoA + FAD <=> trans-Hex-2-enoyl-CoA + FADH2 (R04751, EC 1.3.99.-). Catalysed by acyl-CoA dehydrogenase: fadE.
(22) trans-Hex-2-enoyl-CoA <=> (S)-Hydroxyhexanoyl-CoA. (S)-Hydroxyhexanoyl-CoA <=> trans-Hex-2-enoyl-CoA + H2O (R04749, EC 4.2.1.17). Catalysed by 3-hydroxyacyl-CoA dehydrogenase / enoyl-CoA hydratase / 3-hydroxybutyryl-CoA epimerase: DCD74_02915.
(23) (S)-Hydroxyhexanoyl-CoA <=> 3-Oxohexanoyl-CoA. (S)-Hydroxyhexanoyl-CoA + NAD+ <=> 3-Oxohexanoyl-CoA + NADH + H+ (R04748, EC 1.1.1.35). Catalysed by 3-hydroxyacyl-CoA dehydrogenase / enoyl-CoA hydratase / 3-hydroxybutyryl-CoA epimerase: DCD74_02915; 3-hydroxyacyl-CoA dehydrogenase: DCD74_04350.
(24) 3-Oxohexanoyl-CoA <=> Butanoyl-CoA + Acetyl-CoA. Acetyl-CoA + Butanoyl-CoA <=> CoA + 3-Oxohexanoyl-CoA (R01177, EC 2.3.1.16, 2.3.1.9). Catalysed by acetyl-CoA C-acetyltransferase: DCD74_05125, DCD74_09735; acetyl-CoA acyltransferase: DCD74_04355.
(25) Butanoyl-CoA <=> Crotonoyl-CoA. Butanoyl-CoA + FAD <=> FADH2 + Crotonoyl-CoA (R01175, EC 1.3.99.-). Catalysed by acyl-CoA dehydrogenase: fadE.
(26) Crotonoyl-CoA <=> (S)-3-Hydroxybutanoyl-CoA. (S)-3-Hydroxybutanoyl-CoA <=> Crotonoyl-CoA + H2O (R03026, EC 4.2.1.150, 4.2.1.17). Catalysed by short-chain-enoyl-CoA hydratase: DCD74_06155; 3-hydroxyacyl-CoA dehydrogenase / enoyl-CoA hydratase / 3-hydroxybutyryl-CoA epimerase: DCD74_02915.
(27) (S)-3-Hydroxybutanoyl-CoA <=> Acetoacetyl-CoA. (S)-3-Hydroxybutanoyl-CoA + NAD+ <=> Acetoacetyl-CoA + NADH + H+ (R01975, EC 1.1.1.35). Catalysed by 3-hydroxyacyl-CoA dehydrogenase / enoyl-CoA hydratase / 3-hydroxybutyryl-CoA epimerase: DCD74_02915; 3-hydroxyacyl-CoA dehydrogenase: DCD74_04350.
(28) Acetoacetyl-CoA <=> Acetyl-CoA. 2 Acetyl-CoA <=> CoA + Acetoacetyl-CoA (R00238, EC 2.3.1.16, 2.3.1.9). Catalysed by acetyl-CoA C-acetyltransferase: DCD74_05125, DCD74_09735; acetyl-CoA acyltransferase: DCD74_04355.

Citrate cycle (TCA cycle, Krebs cycle) (module M00009, complete in this genome):
(1) Acetyl-CoA + Oxaloacetate <=> Citrate. Citrate + CoA <=> Acetyl-CoA + H2O + Oxaloacetate (R00351, EC 2.3.3.1, 2.3.3.5). Catalysed by citrate synthase: gltA (DCD74_00210); 2-methylcitrate synthase: DCD74_01725.
(2) Citrate <=> Isocitrate. Citrate <=> cis-Aconitate + H2O (R01325, EC 4.2.1.3). Catalysed by aconitate hydratase: acnA (DCD74_04135); aconitate hydratase 2 / 2-methylisocitrate dehydratase: acnB (DCD74_04140). Then: Isocitrate <=> cis-Aconitate + H2O (R01900, EC 4.2.1.3). Catalysed by aconitate hydratase: acnA; aconitate hydratase 2 / 2-methylisocitrate dehydratase: acnB. Alternatively: Citrate <=> Isocitrate (R01324, EC 4.2.1.3). Catalysed by aconitate hydratase: acnA; aconitate hydratase 2 / 2-methylisocitrate dehydratase: acnB.
(3) Isocitrate <=> 2-Oxoglutarate. Isocitrate + NADP+ <=> Oxalosuccinate + NADPH + H+ (R01899, EC 1.1.1.42). Catalysed by isocitrate dehydrogenase: DCD74_11000. Then: Oxalosuccinate <=> 2-Oxoglutarate + CO2 (R00268, EC 1.1.1.42). Catalysed by isocitrate dehydrogenase: DCD74_11000. Alternatively: Isocitrate + NADP+ <=> 2-Oxoglutarate + CO2 + NADPH + H+ (R00267, EC 1.1.1.42). Catalysed by isocitrate dehydrogenase: DCD74_11000. Alternatively: Isocitrate + NAD+ <=> 2-Oxoglutarate + CO2 + NADH + H+ (R00709, EC 1.1.1.41). Catalysed by isocitrate dehydrogenase (NAD+): DCD74_02665.
(4) 2-Oxoglutarate + Enzyme N6-(lipoyl)lysine => [Dihydrolipoyllysine-residue succinyltransferase] S-succinyldihydrolipoyllysine. 2-Oxoglutarate + Thiamin diphosphate <=> 3-Carboxy-1-hydroxypropyl-ThPP + CO2 (R00621, EC 1.2.4.2). Catalysed by 2-oxoglutarate dehydrogenase E1 component: sucA (DCD74_03795). Then: 3-Carboxy-1-hydroxypropyl-ThPP + Enzyme N6-(lipoyl)lysine <=> [Dihydrolipoyllysine-residue succinyltransferase] S-succinyldihydrolipoyllysine + Thiamin diphosphate (R03316, EC 1.2.4.2). Catalysed by 2-oxoglutarate dehydrogenase E1 component: sucA. Alternatively: 2-Oxoglutarate + Enzyme N6-(lipoyl)lysine <=> [Dihydrolipoyllysine-residue succinyltransferase] S-succinyldihydrolipoyllysine + CO2 (R01700, EC 1.2.4.2). Catalysed by 2-oxoglutarate dehydrogenase E1 component: sucA.
(5) [Dihydrolipoyllysine-residue succinyltransferase] S-succinyldihydrolipoyllysine => Succinyl-CoA + Enzyme N6-(dihydrolipoyl)lysine. Succinyl-CoA + Enzyme N6-(dihydrolipoyl)lysine <=> CoA + [Dihydrolipoyllysine-residue succinyltransferase] S-succinyldihydrolipoyllysine (R02570, EC 2.3.1.61). Catalysed by 2-oxoglutarate dehydrogenase E2 component (dihydrolipoamide succinyltransferase): DCD74_03790.
(6) Enzyme N6-(dihydrolipoyl)lysine <=> Enzyme N6-(lipoyl)lysine. Enzyme N6-(dihydrolipoyl)lysine + NAD+ <=> Enzyme N6-(lipoyl)lysine + NADH + H+ (R07618, EC 1.8.1.4). Catalysed by dihydrolipoyl dehydrogenase: lpdA (DCD74_03785), lpdA (DCD74_11475).
(7) Succinyl-CoA <=> Succinate. ATP + Succinate + CoA <=> ADP + Orthophosphate + Succinyl-CoA (R00405, EC 6.2.1.5). Catalysed by succinyl-CoA synthetase alpha subunit: DCD74_08040; succinyl-CoA synthetase beta subunit: DCD74_08045.
(8) Succinate <=> Fumarate. Quinone + Succinate <=> Hydroquinone + Fumarate (R02164, EC 1.3.5.1). Catalysed by succinate dehydrogenase flavoprotein subunit: DCD74_04655; succinate dehydrogenase iron-sulfur subunit: DCD74_04650; succinate dehydrogenase cytochrome b subunit: sdhC (DCD74_04665); succinate dehydrogenase membrane anchor subunit: sdhD (DCD74_04660).
(9) Fumarate <=> (S)-Malate. (S)-Malate <=> Fumarate + H2O (R01082, EC 4.2.1.2). Catalysed by fumarate hydratase, class I: DCD74_04755; fumarate hydratase, class II: aspA (DCD74_03820).
(10) (S)-Malate <=> Oxaloacetate. (S)-Malate + NAD+ <=> Oxaloacetate + NADH + H+ (R00342, EC 1.1.1.37). Catalysed by malate dehydrogenase: DCD74_01710.

Tetrahydrofolate biosynthesis, GTP => THF (module M00126, complete in this genome):
(1) GTP <=> Formamidopyrimidine nucleoside triphosphate. GTP + H2O <=> Formamidopyrimidine nucleoside triphosphate (R00428, EC 3.5.4.16). Catalysed by GTP cyclohydrolase IA: folE (DCD74_10000); GTP cyclohydrolase IB: DCD74_05425.
(2) Formamidopyrimidine nucleoside triphosphate <=> 2,5-Diaminopyrimidine nucleoside triphosphate. Formamidopyrimidine nucleoside triphosphate + H2O <=> 2,5-Diaminopyrimidine nucleoside triphosphate + Formate (R05046, EC 3.5.4.16). Catalysed by GTP cyclohydrolase IA: folE; GTP cyclohydrolase IB: DCD74_05425.
(3) 2,5-Diaminopyrimidine nucleoside triphosphate <=> 2,5-Diamino-6-(5'-triphosphoryl-3',4'-trihydroxy-2'-oxopentyl)-amino-4-oxopyrimidine (R05048, EC 3.5.4.16). Catalysed by GTP cyclohydrolase IA: folE; GTP cyclohydrolase IB: DCD74_05425.
(4) 2,5-Diamino-6-(5'-triphosphoryl-3',4'-trihydroxy-2'-oxopentyl)-amino-4-oxopyrimidine <=> 7,8-Dihydroneopterin 3'-triphosphate. 7,8-Dihydroneopterin 3'-triphosphate + H2O <=> 2,5-Diamino-6-(5'-triphosphoryl-3',4'-trihydroxy-2'-oxopentyl)-amino-4-oxopyrimidine (R04639, EC 3.5.4.16). Catalysed by GTP cyclohydrolase IA: folE; GTP cyclohydrolase IB: DCD74_05425.
(5) 7,8-Dihydroneopterin 3'-triphosphate <=> Dihydroneopterin phosphate. Reaction R04638.
(6) Dihydroneopterin phosphate <=> 7,8-Dihydroneopterin. Reaction R04621.
Alternative to steps 5-6: 7,8-Dihydroneopterin 3'-triphosphate <=> 7,8-Dihydroneopterin. 7,8-Dihydroneopterin 3'-triphosphate + 3 H2O <=> 7,8-Dihydroneopterin + 3 Orthophosphate (R04620, EC 3.1.3.1). Catalysed by alkaline phosphatase: DCD74_06060; alkaline phosphatase D: DCD74_01330.
(7) 7,8-Dihydroneopterin <=> 6-(Hydroxymethyl)-7,8-dihydropterin. 7,8-Dihydroneopterin <=> Glycolaldehyde + 6-(Hydroxymethyl)-7,8-dihydropterin (R03504, EC 4.1.2.25). Catalysed by 7,8-dihydroneopterin aldolase/epimerase/oxygenase: folB (DCD74_09250).
(8) 6-(Hydroxymethyl)-7,8-dihydropterin <=> 6-Hydroxymethyl-7,8-dihydropterin diphosphate. ATP + 6-(Hydroxymethyl)-7,8-dihydropterin <=> AMP + 6-Hydroxymethyl-7,8-dihydropterin diphosphate (R03503, EC 2.7.6.3). Catalysed by 2-amino-4-hydroxy-6-hydroxymethyldihydropteridine diphosphokinase: folK (DCD74_03155), folK (DCD74_09245).
(9) From the product of step 7: 6-(Hydroxymethyl)-7,8-dihydropterin <=> Dihydropteroate. 6-(Hydroxymethyl)-7,8-dihydropterin + 4-Aminobenzoate <=> Dihydropteroate + H2O (R03066, EC 2.5.1.15). Catalysed by dihydropteroate synthase: folP (DCD74_05885).
(10) From the product of step 8: 6-Hydroxymethyl-7,8-dihydropterin diphosphate <=> Dihydropteroate. 6-Hydroxymethyl-7,8-dihydropterin diphosphate + 4-Aminobenzoate <=> Diphosphate + Dihydropteroate (R03067, EC 2.5.1.15). Catalysed by dihydropteroate synthase: folP.
(11) Dihydropteroate <=> Dihydrofolate. ATP + Dihydropteroate + L-Glutamate <=> ADP + Orthophosphate + Dihydrofolate (R02237, EC 6.3.2.12, 6.3.2.17). Catalysed by dihydrofolate synthase / folylpolyglutamate synthase: DCD74_01805.
(12) Dihydrofolate <=> Tetrahydrofolate. Tetrahydrofolate + NAD+ <=> Dihydrofolate + NADH + H+ (R00936, EC 1.5.1.3). Catalysed by dihydrofolate reductase: DCD74_01040. Alternatively: Tetrahydrofolate + NADP+ <=> Dihydrofolate + NADPH + H+ (R00939, EC 1.5.1.3). Catalysed by dihydrofolate reductase: DCD74_01040.

De novo purine biosynthesis, PRPP + glutamine => IMP (module M00048, complete in this genome):
(1) 5-Phospho-alpha-D-ribose 1-diphosphate + L-Glutamine <=> 5-Phosphoribosylamine. 5-Phosphoribosylamine + Diphosphate + L-Glutamate <=> L-Glutamine + 5-Phospho-alpha-D-ribose 1-diphosphate + H2O (R01072, EC 2.4.2.14). Catalysed by amidophosphoribosyltransferase: DCD74_01815.
(2) 5-Phosphoribosylamine <=> 5'-Phosphoribosylglycinamide. ATP + 5-Phosphoribosylamine + Glycine <=> ADP + Orthophosphate + 5'-Phosphoribosylglycinamide (R04144, EC 6.3.4.13). Catalysed by phosphoribosylamine---glycine ligase: DCD74_12160.
(3) 5'-Phosphoribosylglycinamide <=> 5'-Phosphoribosyl-N-formylglycinamide. 10-Formyltetrahydrofolate + 5'-Phosphoribosylglycinamide <=> Tetrahydrofolate + 5'-Phosphoribosyl-N-formylglycinamide (R04325, EC 2.1.2.2). Catalysed by phosphoribosylglycinamide formyltransferase 1: DCD74_07700. Alternatively: Formate + ATP + 5'-Phosphoribosylglycinamide <=> ADP + Orthophosphate + 5'-Phosphoribosyl-N-formylglycinamide (R06974, EC 6.3.1.21). Catalysed by phosphoribosylglycinamide formyltransferase 2: DCD74_05615.
(4) 5'-Phosphoribosyl-N-formylglycinamide <=> 2-(Formamido)-N1-(5'-phosphoribosyl)acetamidine. ATP + 5'-Phosphoribosyl-N-formylglycinamide + L-Glutamine + H2O <=> ADP + Orthophosphate + 2-(Formamido)-N1-(5'-phosphoribosyl)acetamidine + L-Glutamate (R04463, EC 6.3.5.3). Catalysed by phosphoribosylformylglycinamidine synthase: DCD74_08270.
(5) 2-(Formamido)-N1-(5'-phosphoribosyl)acetamidine <=> Aminoimidazole ribotide. ATP + 2-(Formamido)-N1-(5'-phosphoribosyl)acetamidine <=> ADP + Orthophosphate + Aminoimidazole ribotide (R04208, EC 6.3.3.1). Catalysed by phosphoribosylformylglycinamidine cyclo-ligase: DCD74_07695.
(6) Aminoimidazole ribotide <=> 5-Carboxyamino-1-(5-phospho-D-ribosyl)imidazole. ATP + Aminoimidazole ribotide + HCO3- <=> ADP + Orthophosphate + 5-Carboxyamino-1-(5-phospho-D-ribosyl)imidazole (R07404, EC 6.3.4.18). Catalysed by 5-(carboxyamino)imidazole ribonucleotide synthase: DCD74_07395.
(7) 5-Carboxyamino-1-(5-phospho-D-ribosyl)imidazole <=> 1-(5-Phospho-D-ribosyl)-5-amino-4-imidazolecarboxylate (R07405, EC 5.4.99.18). Catalysed by 5-(carboxyamino)imidazole ribonucleotide mutase: purE (DCD74_07400).
(8) 1-(5-Phospho-D-ribosyl)-5-amino-4-imidazolecarboxylate <=> 1-(5'-Phosphoribosyl)-5-amino-4-(N-succinocarboxamide)-imidazole. ATP + 1-(5-Phospho-D-ribosyl)-5-amino-4-imidazolecarboxylate + L-Aspartate <=> ADP + Orthophosphate + 1-(5'-Phosphoribosyl)-5-amino-4-(N-succinocarboxamide)-imidazole (R04591, EC 6.3.2.6). Catalysed by phosphoribosylaminoimidazole-succinocarboxamide synthase: DCD74_08645.
(9) 1-(5'-Phosphoribosyl)-5-amino-4-(N-succinocarboxamide)-imidazole <=> 1-(5'-Phosphoribosyl)-5-amino-4-imidazolecarboxamide. 1-(5'-Phosphoribosyl)-5-amino-4-(N-succinocarboxamide)-imidazole <=> Fumarate + 1-(5'-Phosphoribosyl)-5-amino-4-imidazolecarboxamide (R04559, EC 4.3.2.2). Catalysed by adenylosuccinate lyase: DCD74_03815.
(10) 1-(5'-Phosphoribosyl)-5-amino-4-imidazolecarboxamide <=> 1-(5'-Phosphoribosyl)-5-formamido-4-imidazolecarboxamide. 10-Formyltetrahydrofolate + 1-(5'-Phosphoribosyl)-5-amino-4-imidazolecarboxamide <=> Tetrahydrofolate + 1-(5'-Phosphoribosyl)-5-formamido-4-imidazolecarboxamide (R04560, EC 2.1.2.3). Catalysed by phosphoribosylaminoimidazolecarboxamide formyltransferase / IMP cyclohydrolase: purH (DCD74_12165).
(11) 1-(5'-Phosphoribosyl)-5-formamido-4-imidazolecarboxamide <=> IMP. IMP + H2O <=> 1-(5'-Phosphoribosyl)-5-formamido-4-imidazolecarboxamide (R01127, EC 3.5.4.10). Catalysed by phosphoribosylaminoimidazolecarboxamide formyltransferase / IMP cyclohydrolase: purH.

Histidine biosynthesis, PRPP => histidine (module M00026, complete in this genome):
(1) 5-Phospho-alpha-D-ribose 1-diphosphate <=> 1-(5-Phospho-D-ribosyl)-ATP. 1-(5-Phospho-D-ribosyl)-ATP + Diphosphate <=> ATP + 5-Phospho-alpha-D-ribose 1-diphosphate (R01071, EC 2.4.2.17). Catalysed by ATP phosphoribosyltransferase: DCD74_05295.
(2) 1-(5-Phospho-D-ribosyl)-ATP <=> Phosphoribosyl-AMP. 1-(5-Phospho-D-ribosyl)-ATP + H2O <=> Phosphoribosyl-AMP + Diphosphate (R04035, EC 3.6.1.31). Catalysed by phosphoribosyl-AMP cyclohydrolase / phosphoribosyl-ATP pyrophosphohydrolase: DCD74_05260.
(3) Phosphoribosyl-AMP <=> 5-(5-Phospho-D-ribosylaminoformimino)-1-(5-phosphoribosyl)-imidazole-4-carboxamide. Phosphoribosyl-AMP + H2O <=> 5-(5-Phospho-D-ribosylaminoformimino)-1-(5-phosphoribosyl)-imidazole-4-carboxamide (R04037, EC 3.5.4.19). Catalysed by phosphoribosyl-AMP cyclohydrolase / phosphoribosyl-ATP pyrophosphohydrolase: DCD74_05260.
(4) 5-(5-Phospho-D-ribosylaminoformimino)-1-(5-phosphoribosyl)-imidazole-4-carboxamide <=> N-(5'-Phospho-D-1'-ribulosylformimino)-5-amino-1-(5''-phospho-D-ribosyl)-4-imidazolecarboxamide (R04640, EC 5.3.1.16). Catalysed by phosphoribosylformimino-5-aminoimidazole carboxamide ribotide isomerase: DCD74_05270.
(5) N-(5'-Phospho-D-1'-ribulosylformimino)-5-amino-1-(5''-phospho-D-ribosyl)-4-imidazolecarboxamide <=> D-erythro-1-(Imidazol-4-yl)glycerol 3-phosphate. N-(5'-Phospho-D-1'-ribulosylformimino)-5-amino-1-(5''-phospho-D-ribosyl)-4-imidazolecarboxamide + L-Glutamine <=> D-erythro-1-(Imidazol-4-yl)glycerol 3-phosphate + 1-(5'-Phosphoribosyl)-5-amino-4-imidazolecarboxamide + L-Glutamate (R04558, EC 4.3.2.10). Catalysed by imidazole glycerol-phosphate synthase subunit HisF: DCD74_05265; imidazole glycerol-phosphate synthase subunit HisH: hisH (DCD74_05275).
(6) D-erythro-1-(Imidazol-4-yl)glycerol 3-phosphate <=> 3-(Imidazol-4-yl)-2-oxopropyl phosphate. D-erythro-1-(Imidazol-4-yl)glycerol 3-phosphate <=> 3-(Imidazol-4-yl)-2-oxopropyl phosphate + H2O (R03457, EC 4.2.1.19). Catalysed by imidazoleglycerol-phosphate dehydratase / histidinol-phosphatase: DCD74_05280.
(7) 3-(Imidazol-4-yl)-2-oxopropyl phosphate <=> L-Histidinol phosphate. L-Histidinol phosphate + 2-Oxoglutarate <=> 3-(Imidazol-4-yl)-2-oxopropyl phosphate + L-Glutamate (R03243, EC 2.6.1.9). Catalysed by histidinol-phosphate aminotransferase: hisC (DCD74_05285).
(8) L-Histidinol phosphate <=> L-Histidinol. L-Histidinol phosphate + H2O <=> L-Histidinol + Orthophosphate (R03013, EC 3.1.3.15). Catalysed by imidazoleglycerol-phosphate dehydratase / histidinol-phosphatase: DCD74_05280.
